One subsystem of 698950.3 (emmamglass/bacterialvaginosis_interactions), a genome-scale metabolic model of Gardnerella vaginalis 284V: 3 reactions and 4 genes.
The model file names no subsystems; reactions are grouped by the subsystem or pathway that their identifiers have in BiGG, VMH, KEGG or MetaCyc, so a group may be only a fragment of its pathway.
Gene identifiers with a prefix, such as gvg:HMPREF0421_20576, appear to be sequence matches in KEGG and can belong to other species.

1. D-fructose-6-phosphate D-erythrose-4-phosphate-lyase (adding phosphate, acetyl-phosphate-forming), EC 4.1.2.22
   6-O-phosphonato-beta-D-fructofuranose + Phosphate => D-Erythrose4-phosphate + H2O + Acetylphosphate  (cytosol)
   Genes: gvg:HMPREF0421_20576

2. Transketolase, Putative, EC 2.2.1.1
   D-fructose-6-phosphate + Glyceraldehyde3-phosphate <=> D-Xylulose5-phosphate + D-Erythrose4-phosphate  (cytosol)
   Genes: apv:Apar_0129 or gvh:HMPREF9231_0780

3. Sedoheptulose 1,7-Bisphosphate D-Glyceraldehyde-3-Phosphate-Lyase, EC 4.1.2.-, 4.1.2.13
   Glycerone-phosphate + D-Erythrose4-phosphate <=> Sedoheptulose 1,7-bisphosphate  (cytosol)
   Genes: gvh:HMPREF9231_1338

Genes: gvg:HMPREF0421_20576, apv:Apar_0129, gvh:HMPREF9231_0780, gvh:HMPREF9231_1338

Subsystem: Carbon fixation in photosynthetic organisms